AGORA2 Escherichia coli 96 0932: Squalene and cholesterol synthesis
Organism: Escherichia coli 96 0932
4 reactions and 6 genes.

- (R)-5-Diphosphomevalonate + ATP => ADP + CO2 + Isopentenyl diphosphate + phosphate in the cytosol. Diphosphomevalonate Decarboxylase, Cytosol, encoded by WP_000137640.1.
- Isopentenyl diphosphate <=> Dimethylallyl diphosphate in the cytosol. Isopentenyl-Diphosphate D-Isomerase (EC 5.3.3.2), encoded by EC960932_RS07095 or WP_001192814.1.
- Farnesyl diphosphate <=> alpha-Farnesene + Diphosphate in the cytosol. (2E,6E)-farnesyl-diphosphate diphosphate-lyase(alpha-farnesene-forming), encoded by EC960932_RS09715 or WP_001297933.1.
- ATP + (R)-mevalonate => (R)-5-phosphonatomevalonate(3-) + ADP + H+ in the cytosol. Mevalonate Kinase (ATP) Cytosol, encoded by WP_001219315.1.

Genes: WP_000137640.1, EC960932_RS09715, WP_001297933.1, EC960932_RS07095, WP_001192814.1, WP_001219315.1